One subsystem of Model Exported from COBRA Toolbox (emilpaulitz/PCM), a genome-scale metabolic model of an organism or community that the file does not name: 305 reactions and 2 genes (part 3 of 3).

reaction | equation | compartment | EC | gene rule | PMID
phytyl ester synthase | [FA0705] CoA 16:3(7Z,10Z,13Z) [(7Z,10Z,13Z)-Hexadecatrienoyl-CoA] [chloroplastMembrane] + [GL0201] DG(16:1(7Z)/16:1(7Z)) [chloroplastMembrane] + 0.462465 prot_G00655 [chloroplast] → CoA [chloroplast] + [GL0301] TG(16:1(7Z)/16:1(7Z)/16:3(7Z,10Z,13Z)) [plastoglobuli] | several | 2.3.1.- | ATBur_0_3G35840 | -
phytyl ester synthase | [FA0705] CoA 16:3(7Z,10Z,13Z) [(7Z,10Z,13Z)-Hexadecatrienoyl-CoA] [chloroplastMembrane] + [GL0201] DG(16:1(7Z)_16:2(7Z,10Z)) [chloroplastMembrane] + 0.459252 prot_G00109 [chloroplast] → CoA [chloroplast] + [GL0301] TG(16:1(7Z)_16:2(7Z,10Z)_16:3(7Z,10Z,13Z)) [plastoglobuli] | several | 2.3.1.- | ATBur_0_1G49650 | -
phytyl ester synthase | [FA0705] CoA 16:3(7Z,10Z,13Z) [(7Z,10Z,13Z)-Hexadecatrienoyl-CoA] [chloroplastMembrane] + [GL0201] DG(16:1(7Z)_16:2(7Z,10Z)) [chloroplastMembrane] + 0.462465 prot_G00655 [chloroplast] → CoA [chloroplast] + [GL0301] TG(16:1(7Z)_16:2(7Z,10Z)_16:3(7Z,10Z,13Z)) [plastoglobuli] | several | 2.3.1.- | ATBur_0_3G35840 | -
phytyl ester synthase | [FA0705] CoA 16:3(7Z,10Z,13Z) [(7Z,10Z,13Z)-Hexadecatrienoyl-CoA] [chloroplastMembrane] + [GL0201] DG(16:2(7Z,10Z)/16:2(7Z,10Z)) [chloroplastMembrane] + 0.459252 prot_G00109 [chloroplast] → CoA [chloroplast] + [GL0301] TG(16:2(7Z,10Z)_16:2(7Z,10Z)_16:3(7Z,10Z,13Z)) [plastoglobuli] | several | 2.3.1.- | ATBur_0_1G49650 | -
phytyl ester synthase | [FA0705] CoA 16:3(7Z,10Z,13Z) [(7Z,10Z,13Z)-Hexadecatrienoyl-CoA] [chloroplastMembrane] + [GL0201] DG(16:2(7Z,10Z)/16:2(7Z,10Z)) [chloroplastMembrane] + 0.462465 prot_G00655 [chloroplast] → CoA [chloroplast] + [GL0301] TG(16:2(7Z,10Z)_16:2(7Z,10Z)_16:3(7Z,10Z,13Z)) [plastoglobuli] | several | 2.3.1.- | ATBur_0_3G35840 | -
phytyl ester synthase | [FA0705] CoA 16:3(7Z,10Z,13Z) [(7Z,10Z,13Z)-Hexadecatrienoyl-CoA] [chloroplastMembrane] + [GL0201] DG(16:2(7Z,10Z)/16:3(7Z,10Z,13Z)) [chloroplastMembrane] + 0.459252 prot_G00109 [chloroplast] → CoA [chloroplast] + [GL0301] TG(16:2(7Z,10Z)/16:3(7Z,10Z,13Z)/16:3(7Z,10Z,13Z)) [plastoglobuli] | several | 2.3.1.- | ATBur_0_1G49650 | -
phytyl ester synthase | [FA0705] CoA 16:3(7Z,10Z,13Z) [(7Z,10Z,13Z)-Hexadecatrienoyl-CoA] [chloroplastMembrane] + [GL0201] DG(16:2(7Z,10Z)/16:3(7Z,10Z,13Z)) [chloroplastMembrane] + 0.462465 prot_G00655 [chloroplast] → CoA [chloroplast] + [GL0301] TG(16:2(7Z,10Z)/16:3(7Z,10Z,13Z)/16:3(7Z,10Z,13Z)) [plastoglobuli] | several | 2.3.1.- | ATBur_0_3G35840 | -
phytyl ester synthase | [FA0705] CoA 16:3(7Z,10Z,13Z) [(7Z,10Z,13Z)-Hexadecatrienoyl-CoA] [chloroplastMembrane] + [GL0201] DG(18:1(9Z)/16:0), prokaryotic [chloroplastMembrane] + 0.459252 prot_G00109 [chloroplast] → CoA [chloroplast] + [GL0301] TG(18:1(9Z)/16:0/16:3(7Z,10Z,13Z)) [plastoglobuli] | several | 2.3.1.- | ATBur_0_1G49650 | -
phytyl ester synthase | [FA0705] CoA 16:3(7Z,10Z,13Z) [(7Z,10Z,13Z)-Hexadecatrienoyl-CoA] [chloroplastMembrane] + [GL0201] DG(18:1(9Z)/16:0), prokaryotic [chloroplastMembrane] + 0.462465 prot_G00655 [chloroplast] → CoA [chloroplast] + [GL0301] TG(18:1(9Z)/16:0/16:3(7Z,10Z,13Z)) [plastoglobuli] | several | 2.3.1.- | ATBur_0_3G35840 | -
phytyl ester synthase | [FA0705] CoA 16:3(7Z,10Z,13Z) [(7Z,10Z,13Z)-Hexadecatrienoyl-CoA] [chloroplastMembrane] + [GL0201] DG(18:1(9Z)/16:1(7Z)), prokaryotic [chloroplastMembrane] + 0.459252 prot_G00109 [chloroplast] → CoA [chloroplast] + [GL0301] TG(18:1(9Z)/16:1(7Z)/16:3(7Z,10Z,13Z)) [plastoglobuli] | several | 2.3.1.- | ATBur_0_1G49650 | -
phytyl ester synthase | [FA0705] CoA 16:3(7Z,10Z,13Z) [(7Z,10Z,13Z)-Hexadecatrienoyl-CoA] [chloroplastMembrane] + [GL0201] DG(18:1(9Z)/16:1(7Z)), prokaryotic [chloroplastMembrane] + 0.462465 prot_G00655 [chloroplast] → CoA [chloroplast] + [GL0301] TG(18:1(9Z)/16:1(7Z)/16:3(7Z,10Z,13Z)) [plastoglobuli] | several | 2.3.1.- | ATBur_0_3G35840 | -
phytyl ester synthase | [FA0705] CoA 16:3(7Z,10Z,13Z) [(7Z,10Z,13Z)-Hexadecatrienoyl-CoA] [chloroplastMembrane] + [GL0201] DG(18:1(9Z)/16:2(7Z,10Z)), prokaryotic [chloroplastMembrane] + 0.459252 prot_G00109 [chloroplast] → CoA [chloroplast] + [GL0301] TG(16:2(7Z,10Z)_16:3(7Z,10Z,13Z)_18:1(9Z)) [plastoglobuli] | several | 2.3.1.- | ATBur_0_1G49650 | -
phytyl ester synthase | [FA0705] CoA 16:3(7Z,10Z,13Z) [(7Z,10Z,13Z)-Hexadecatrienoyl-CoA] [chloroplastMembrane] + [GL0201] DG(18:1(9Z)/16:2(7Z,10Z)), prokaryotic [chloroplastMembrane] + 0.462465 prot_G00655 [chloroplast] → CoA [chloroplast] + [GL0301] TG(16:2(7Z,10Z)_16:3(7Z,10Z,13Z)_18:1(9Z)) [plastoglobuli] | several | 2.3.1.- | ATBur_0_3G35840 | -
phytyl ester synthase | [FA0705] CoA 16:3(7Z,10Z,13Z) [(7Z,10Z,13Z)-Hexadecatrienoyl-CoA] [chloroplastMembrane] + [GL0201] DG(18:2(9Z,12Z)/16:1(7Z)), prokaryotic [chloroplastMembrane] + 0.459252 prot_G00109 [chloroplast] → CoA [chloroplast] + [GL0301] TG(16:1(7Z)_16:3(7Z,10Z,13Z)_18:2(9Z,12Z)) [plastoglobuli] | several | 2.3.1.- | ATBur_0_1G49650 | -
phytyl ester synthase | [FA0705] CoA 16:3(7Z,10Z,13Z) [(7Z,10Z,13Z)-Hexadecatrienoyl-CoA] [chloroplastMembrane] + [GL0201] DG(18:2(9Z,12Z)/16:1(7Z)), prokaryotic [chloroplastMembrane] + 0.462465 prot_G00655 [chloroplast] → CoA [chloroplast] + [GL0301] TG(16:1(7Z)_16:3(7Z,10Z,13Z)_18:2(9Z,12Z)) [plastoglobuli] | several | 2.3.1.- | ATBur_0_3G35840 | -
phytyl ester synthase | [FA0705] CoA 16:3(7Z,10Z,13Z) [(7Z,10Z,13Z)-Hexadecatrienoyl-CoA] [chloroplastMembrane] + [GL0201] DG(18:2(9Z,12Z)/16:2(7Z,10Z)), prokaryotic [chloroplastMembrane] + 0.459252 prot_G00109 [chloroplast] → CoA [chloroplast] + [GL0301] TG(16:2(7Z,10Z)_16:3(7Z,10Z,13Z)_18:2(9Z,12Z)) [plastoglobuli] | several | 2.3.1.- | ATBur_0_1G49650 | -
phytyl ester synthase | [FA0705] CoA 16:3(7Z,10Z,13Z) [(7Z,10Z,13Z)-Hexadecatrienoyl-CoA] [chloroplastMembrane] + [GL0201] DG(18:2(9Z,12Z)/16:2(7Z,10Z)), prokaryotic [chloroplastMembrane] + 0.462465 prot_G00655 [chloroplast] → CoA [chloroplast] + [GL0301] TG(16:2(7Z,10Z)_16:3(7Z,10Z,13Z)_18:2(9Z,12Z)) [plastoglobuli] | several | 2.3.1.- | ATBur_0_3G35840 | -
phytyl ester synthase | [FA0706] 16:0-acp [Hexadecanoyl-[acyl-carrier-protein]] [chloroplast] + [GL0201] DG(16:2(7Z,10Z)/16:3(7Z,10Z,13Z)) [chloroplastMembrane] + 0.459252 prot_G00109 [chloroplast] → holo-[acyl-carrier-protein] [chloroplast] + [GL0301] TG(16:2(7Z,10Z)/16:3(7Z,10Z,13Z)/16:0) [plastoglobuli] | several | 2.3.1.- | ATBur_0_1G49650 | -
phytyl ester synthase | [FA0706] 16:0-acp [Hexadecanoyl-[acyl-carrier-protein]] [chloroplast] + [GL0201] DG(16:2(7Z,10Z)/16:3(7Z,10Z,13Z)) [chloroplastMembrane] + 0.462465 prot_G00655 [chloroplast] → holo-[acyl-carrier-protein] [chloroplast] + [GL0301] TG(16:2(7Z,10Z)/16:3(7Z,10Z,13Z)/16:0) [plastoglobuli] | several | 2.3.1.- | ATBur_0_3G35840 | -
phytyl ester synthase | [FA0705] CoA 16:3(7Z,10Z,13Z) [(7Z,10Z,13Z)-Hexadecatrienoyl-CoA] [chloroplastMembrane] + [GL0201] DG(18:2(9Z,12Z)/16:3(7Z,10Z,13Z)), prokaryotic [chloroplastMembrane] + 0.459252 prot_G00109 [chloroplast] → CoA [chloroplast] + [GL0301] TG(18:2(9Z,12Z)/16:3(7Z,10Z,13Z)/16:3(7Z,10Z,13Z)) [plastoglobuli] | several | 2.3.1.- | ATBur_0_1G49650 | -
phytyl ester synthase | [FA0705] CoA 16:3(7Z,10Z,13Z) [(7Z,10Z,13Z)-Hexadecatrienoyl-CoA] [chloroplastMembrane] + [GL0201] DG(18:2(9Z,12Z)/16:3(7Z,10Z,13Z)), prokaryotic [chloroplastMembrane] + 0.462465 prot_G00655 [chloroplast] → CoA [chloroplast] + [GL0301] TG(18:2(9Z,12Z)/16:3(7Z,10Z,13Z)/16:3(7Z,10Z,13Z)) [plastoglobuli] | several | 2.3.1.- | ATBur_0_3G35840 | -
phytyl ester synthase | [FA0705] CoA 16:3(7Z,10Z,13Z) [(7Z,10Z,13Z)-Hexadecatrienoyl-CoA] [chloroplastMembrane] + [GL0201] DG(18:3(9Z,12Z,15Z)/16:2(7Z,10Z)), prokaryotic [chloroplastMembrane] + 0.459252 prot_G00109 [chloroplast] → CoA [chloroplast] + [GL0301] TG(16:2(7Z,10Z)_16:3(7Z,10Z,13Z)_18:3(9Z,12Z,15Z)) [plastoglobuli] | several | 2.3.1.- | ATBur_0_1G49650 | -
phytyl ester synthase | [FA0705] CoA 16:3(7Z,10Z,13Z) [(7Z,10Z,13Z)-Hexadecatrienoyl-CoA] [chloroplastMembrane] + [GL0201] DG(18:3(9Z,12Z,15Z)/16:2(7Z,10Z)), prokaryotic [chloroplastMembrane] + 0.462465 prot_G00655 [chloroplast] → CoA [chloroplast] + [GL0301] TG(16:2(7Z,10Z)_16:3(7Z,10Z,13Z)_18:3(9Z,12Z,15Z)) [plastoglobuli] | several | 2.3.1.- | ATBur_0_3G35840 | -
phytyl ester synthase | [FA0705] CoA 16:3(7Z,10Z,13Z) [(7Z,10Z,13Z)-Hexadecatrienoyl-CoA] [chloroplastMembrane] + [GL0201] DG(18:3(9Z,12Z,15Z)/16:3(7Z,10Z,13Z)), prokaryotic [chloroplastMembrane] + 0.459252 prot_G00109 [chloroplast] → CoA [chloroplast] + [GL0301] TG(18:3(9Z,12Z,15Z)/16:3(7Z,10Z,13Z)/16:3(7Z,10Z,13Z)) [plastoglobuli] | several | 2.3.1.- | ATBur_0_1G49650 | -
phytyl ester synthase | [FA0705] CoA 16:3(7Z,10Z,13Z) [(7Z,10Z,13Z)-Hexadecatrienoyl-CoA] [chloroplastMembrane] + [GL0201] DG(18:3(9Z,12Z,15Z)/16:3(7Z,10Z,13Z)), prokaryotic [chloroplastMembrane] + 0.462465 prot_G00655 [chloroplast] → CoA [chloroplast] + [GL0301] TG(18:3(9Z,12Z,15Z)/16:3(7Z,10Z,13Z)/16:3(7Z,10Z,13Z)) [plastoglobuli] | several | 2.3.1.- | ATBur_0_3G35840 | -
phytyl ester synthase | [FA0705] CoA 16:3(7Z,10Z,13Z) [(7Z,10Z,13Z)-Hexadecatrienoyl-CoA] [chloroplastMembrane] + [GL0201] DG(18:1(9Z)_18:2(9Z,12Z)) [chloroplastMembrane] + 0.459252 prot_G00109 [chloroplast] → CoA [chloroplast] + [GL0301] TG(16:3(7Z,10Z,13Z)_18:1(9Z)_18:2(9Z,12Z)) [plastoglobuli] | several | 2.3.1.- | ATBur_0_1G49650 | -
phytyl ester synthase | [FA0705] CoA 16:3(7Z,10Z,13Z) [(7Z,10Z,13Z)-Hexadecatrienoyl-CoA] [chloroplastMembrane] + [GL0201] DG(18:1(9Z)_18:2(9Z,12Z)) [chloroplastMembrane] + 0.462465 prot_G00655 [chloroplast] → CoA [chloroplast] + [GL0301] TG(16:3(7Z,10Z,13Z)_18:1(9Z)_18:2(9Z,12Z)) [plastoglobuli] | several | 2.3.1.- | ATBur_0_3G35840 | -
phytyl ester synthase | [FA0705] CoA 16:3(7Z,10Z,13Z) [(7Z,10Z,13Z)-Hexadecatrienoyl-CoA] [chloroplastMembrane] + [GL0201] DG(18:2(9Z,12Z)/18:2(9Z,12Z)) [chloroplastMembrane] + 0.459252 prot_G00109 [chloroplast] → CoA [chloroplast] + [GL0301] TG(16:3(7Z,10Z,13Z)_18:2(9Z,12Z)_18:2(9Z,12Z)) [plastoglobuli] | several | 2.3.1.- | ATBur_0_1G49650 | -
phytyl ester synthase | [FA0705] CoA 16:3(7Z,10Z,13Z) [(7Z,10Z,13Z)-Hexadecatrienoyl-CoA] [chloroplastMembrane] + [GL0201] DG(18:2(9Z,12Z)/18:2(9Z,12Z)) [chloroplastMembrane] + 0.462465 prot_G00655 [chloroplast] → CoA [chloroplast] + [GL0301] TG(16:3(7Z,10Z,13Z)_18:2(9Z,12Z)_18:2(9Z,12Z)) [plastoglobuli] | several | 2.3.1.- | ATBur_0_3G35840 | -
phytyl ester synthase | [FA0705] CoA 16:3(7Z,10Z,13Z) [(7Z,10Z,13Z)-Hexadecatrienoyl-CoA] [chloroplastMembrane] + [GL0201] DG(18:2(9Z,12Z)_18:3(9Z,12Z,15Z)) [chloroplastMembrane] + 0.459252 prot_G00109 [chloroplast] → CoA [chloroplast] + [GL0301] TG(16:3(7Z,10Z,13Z)_18:2(9Z,12Z)_18:3(9Z,12Z,15Z)) [plastoglobuli] | several | 2.3.1.- | ATBur_0_1G49650 | -
phytyl ester synthase | [FA0705] CoA 16:3(7Z,10Z,13Z) [(7Z,10Z,13Z)-Hexadecatrienoyl-CoA] [chloroplastMembrane] + [GL0201] DG(18:2(9Z,12Z)_18:3(9Z,12Z,15Z)) [chloroplastMembrane] + 0.462465 prot_G00655 [chloroplast] → CoA [chloroplast] + [GL0301] TG(16:3(7Z,10Z,13Z)_18:2(9Z,12Z)_18:3(9Z,12Z,15Z)) [plastoglobuli] | several | 2.3.1.- | ATBur_0_3G35840 | -
phytyl ester synthase | [FA0705] CoA 16:3(7Z,10Z,13Z) [(7Z,10Z,13Z)-Hexadecatrienoyl-CoA] [chloroplastMembrane] + [GL0201] DG(18:3(9Z,12Z,15Z)/18:3(9Z,12Z,15Z)) [chloroplastMembrane] + 0.459252 prot_G00109 [chloroplast] → CoA [chloroplast] + [GL0301] TG(16:3(7Z,10Z,13Z)_18:3(9Z,12Z,15Z)_18:3(9Z,12Z,15Z)) [plastoglobuli] | several | 2.3.1.- | ATBur_0_1G49650 | -
phytyl ester synthase | [FA0705] CoA 16:3(7Z,10Z,13Z) [(7Z,10Z,13Z)-Hexadecatrienoyl-CoA] [chloroplastMembrane] + [GL0201] DG(18:3(9Z,12Z,15Z)/18:3(9Z,12Z,15Z)) [chloroplastMembrane] + 0.462465 prot_G00655 [chloroplast] → CoA [chloroplast] + [GL0301] TG(16:3(7Z,10Z,13Z)_18:3(9Z,12Z,15Z)_18:3(9Z,12Z,15Z)) [plastoglobuli] | several | 2.3.1.- | ATBur_0_3G35840 | -
phytyl ester synthase | [FA0706] 18:0-acp [Stearoyl-(acyl-carrier-protein)] [chloroplast] + [GL0201] DG(16:0/16:0) [chloroplastMembrane] + 0.459252 prot_G00109 [chloroplast] → holo-[acyl-carrier-protein] [chloroplast] + [GL0301] TG(16:0/16:0/18:0) [plastoglobuli] | several | 2.3.1.- | ATBur_0_1G49650 | -
phytyl ester synthase | [FA0706] 18:0-acp [Stearoyl-(acyl-carrier-protein)] [chloroplast] + [GL0201] DG(16:0/16:0) [chloroplastMembrane] + 0.462465 prot_G00655 [chloroplast] → holo-[acyl-carrier-protein] [chloroplast] + [GL0301] TG(16:0/16:0/18:0) [plastoglobuli] | several | 2.3.1.- | ATBur_0_3G35840 | -
phytyl ester synthase | [FA0706] 18:0-acp [Stearoyl-(acyl-carrier-protein)] [chloroplast] + [GL0201] DG(16:1(7Z)_16:0) [chloroplastMembrane] + 0.459252 prot_G00109 [chloroplast] → holo-[acyl-carrier-protein] [chloroplast] + [GL0301] TG(16:1(7Z)/16:0/18:0) [plastoglobuli] | several | 2.3.1.- | ATBur_0_1G49650 | -
phytyl ester synthase | [FA0706] 18:0-acp [Stearoyl-(acyl-carrier-protein)] [chloroplast] + [GL0201] DG(16:1(7Z)_16:0) [chloroplastMembrane] + 0.462465 prot_G00655 [chloroplast] → holo-[acyl-carrier-protein] [chloroplast] + [GL0301] TG(16:1(7Z)/16:0/18:0) [plastoglobuli] | several | 2.3.1.- | ATBur_0_3G35840 | -
phytyl ester synthase | [FA0706] 18:0-acp [Stearoyl-(acyl-carrier-protein)] [chloroplast] + [GL0201] DG(16:1(7Z)/16:1(7Z)) [chloroplastMembrane] + 0.459252 prot_G00109 [chloroplast] → holo-[acyl-carrier-protein] [chloroplast] + [GL0301] TG(16:1(7Z)/16:1(7Z)/18:0) [plastoglobuli] | several | 2.3.1.- | ATBur_0_1G49650 | -
phytyl ester synthase | [FA0706] 18:0-acp [Stearoyl-(acyl-carrier-protein)] [chloroplast] + [GL0201] DG(16:1(7Z)/16:1(7Z)) [chloroplastMembrane] + 0.462465 prot_G00655 [chloroplast] → holo-[acyl-carrier-protein] [chloroplast] + [GL0301] TG(16:1(7Z)/16:1(7Z)/18:0) [plastoglobuli] | several | 2.3.1.- | ATBur_0_3G35840 | -
phytyl ester synthase | [FA0706] 16:0-acp [Hexadecanoyl-[acyl-carrier-protein]] [chloroplast] + [GL0201] DG(18:1(9Z)/16:0), prokaryotic [chloroplastMembrane] + 0.459252 prot_G00109 [chloroplast] → holo-[acyl-carrier-protein] [chloroplast] + [GL0301] TG(16:0_16:0_18:1(9Z)) [plastoglobuli] | several | 2.3.1.- | ATBur_0_1G49650 | -
phytyl ester synthase | [FA0706] 16:0-acp [Hexadecanoyl-[acyl-carrier-protein]] [chloroplast] + [GL0201] DG(18:1(9Z)/16:0), prokaryotic [chloroplastMembrane] + 0.462465 prot_G00655 [chloroplast] → holo-[acyl-carrier-protein] [chloroplast] + [GL0301] TG(16:0_16:0_18:1(9Z)) [plastoglobuli] | several | 2.3.1.- | ATBur_0_3G35840 | -
phytyl ester synthase | [FA0706] 18:0-acp [Stearoyl-(acyl-carrier-protein)] [chloroplast] + [GL0201] DG(16:1(7Z)_16:2(7Z,10Z)) [chloroplastMembrane] + 0.459252 prot_G00109 [chloroplast] → holo-[acyl-carrier-protein] [chloroplast] + [GL0301] TG(16:1(7Z)/16:2(7Z,10Z)/18:0) [plastoglobuli] | several | 2.3.1.- | ATBur_0_1G49650 | -
phytyl ester synthase | [FA0706] 18:0-acp [Stearoyl-(acyl-carrier-protein)] [chloroplast] + [GL0201] DG(16:1(7Z)_16:2(7Z,10Z)) [chloroplastMembrane] + 0.462465 prot_G00655 [chloroplast] → holo-[acyl-carrier-protein] [chloroplast] + [GL0301] TG(16:1(7Z)/16:2(7Z,10Z)/18:0) [plastoglobuli] | several | 2.3.1.- | ATBur_0_3G35840 | -
phytyl ester synthase | [FA0706] 18:0-acp [Stearoyl-(acyl-carrier-protein)] [chloroplast] + [GL0201] DG(16:2(7Z,10Z)/16:2(7Z,10Z)) [chloroplastMembrane] + 0.459252 prot_G00109 [chloroplast] → holo-[acyl-carrier-protein] [chloroplast] + [GL0301] TG(16:2(7Z,10Z)/16:2(7Z,10Z)/18:0) [plastoglobuli] | several | 2.3.1.- | ATBur_0_1G49650 | -
phytyl ester synthase | [FA0706] 18:0-acp [Stearoyl-(acyl-carrier-protein)] [chloroplast] + [GL0201] DG(16:2(7Z,10Z)/16:2(7Z,10Z)) [chloroplastMembrane] + 0.462465 prot_G00655 [chloroplast] → holo-[acyl-carrier-protein] [chloroplast] + [GL0301] TG(16:2(7Z,10Z)/16:2(7Z,10Z)/18:0) [plastoglobuli] | several | 2.3.1.- | ATBur_0_3G35840 | -
phytyl ester synthase | [FA0706] 18:0-acp [Stearoyl-(acyl-carrier-protein)] [chloroplast] + [GL0201] DG(16:2(7Z,10Z)/16:3(7Z,10Z,13Z)) [chloroplastMembrane] + 0.459252 prot_G00109 [chloroplast] → holo-[acyl-carrier-protein] [chloroplast] + [GL0301] TG(16:2(7Z,10Z)/16:3(7Z,10Z,13Z)/18:0) [plastoglobuli] | several | 2.3.1.- | ATBur_0_1G49650 | -
phytyl ester synthase | [FA0706] 18:0-acp [Stearoyl-(acyl-carrier-protein)] [chloroplast] + [GL0201] DG(16:2(7Z,10Z)/16:3(7Z,10Z,13Z)) [chloroplastMembrane] + 0.462465 prot_G00655 [chloroplast] → holo-[acyl-carrier-protein] [chloroplast] + [GL0301] TG(16:2(7Z,10Z)/16:3(7Z,10Z,13Z)/18:0) [plastoglobuli] | several | 2.3.1.- | ATBur_0_3G35840 | -
phytyl ester synthase | [FA0706] 18:0-acp [Stearoyl-(acyl-carrier-protein)] [chloroplast] + [GL0201] DG(18:1(9Z)/16:0), prokaryotic [chloroplastMembrane] + 0.459252 prot_G00109 [chloroplast] → holo-[acyl-carrier-protein] [chloroplast] + [GL0301] TG(18:1(9Z)/16:0/18:0) [plastoglobuli] | several | 2.3.1.- | ATBur_0_1G49650 | -
phytyl ester synthase | [FA0706] 18:0-acp [Stearoyl-(acyl-carrier-protein)] [chloroplast] + [GL0201] DG(18:1(9Z)/16:0), prokaryotic [chloroplastMembrane] + 0.462465 prot_G00655 [chloroplast] → holo-[acyl-carrier-protein] [chloroplast] + [GL0301] TG(18:1(9Z)/16:0/18:0) [plastoglobuli] | several | 2.3.1.- | ATBur_0_3G35840 | -
phytyl ester synthase | [FA0706] 18:0-acp [Stearoyl-(acyl-carrier-protein)] [chloroplast] + [GL0201] DG(18:1(9Z)/16:1(7Z)), prokaryotic [chloroplastMembrane] + 0.459252 prot_G00109 [chloroplast] → holo-[acyl-carrier-protein] [chloroplast] + [GL0301] TG(18:1(9Z)/16:1(7Z)/18:0) [plastoglobuli] | several | 2.3.1.- | ATBur_0_1G49650 | -
phytyl ester synthase | [FA0706] 18:0-acp [Stearoyl-(acyl-carrier-protein)] [chloroplast] + [GL0201] DG(18:1(9Z)/16:1(7Z)), prokaryotic [chloroplastMembrane] + 0.462465 prot_G00655 [chloroplast] → holo-[acyl-carrier-protein] [chloroplast] + [GL0301] TG(18:1(9Z)/16:1(7Z)/18:0) [plastoglobuli] | several | 2.3.1.- | ATBur_0_3G35840 | -
phytyl ester synthase | [FA0706] 18:0-acp [Stearoyl-(acyl-carrier-protein)] [chloroplast] + [GL0201] DG(18:1(9Z)/16:2(7Z,10Z)), prokaryotic [chloroplastMembrane] + 0.459252 prot_G00109 [chloroplast] → holo-[acyl-carrier-protein] [chloroplast] + [GL0301] TG(18:1(9Z)/16:2(7Z,10Z)/18:0) [plastoglobuli] | several | 2.3.1.- | ATBur_0_1G49650 | -
phytyl ester synthase | [FA0706] 18:0-acp [Stearoyl-(acyl-carrier-protein)] [chloroplast] + [GL0201] DG(18:1(9Z)/16:2(7Z,10Z)), prokaryotic [chloroplastMembrane] + 0.462465 prot_G00655 [chloroplast] → holo-[acyl-carrier-protein] [chloroplast] + [GL0301] TG(18:1(9Z)/16:2(7Z,10Z)/18:0) [plastoglobuli] | several | 2.3.1.- | ATBur_0_3G35840 | -
phytyl ester synthase | [FA0706] 18:0-acp [Stearoyl-(acyl-carrier-protein)] [chloroplast] + [GL0201] DG(18:2(9Z,12Z)/16:1(7Z)), prokaryotic [chloroplastMembrane] + 0.459252 prot_G00109 [chloroplast] → holo-[acyl-carrier-protein] [chloroplast] + [GL0301] TG(18:2(9Z,12Z)/16:1(7Z)/18:0) [plastoglobuli] | several | 2.3.1.- | ATBur_0_1G49650 | -
phytyl ester synthase | [FA0706] 18:0-acp [Stearoyl-(acyl-carrier-protein)] [chloroplast] + [GL0201] DG(18:2(9Z,12Z)/16:1(7Z)), prokaryotic [chloroplastMembrane] + 0.462465 prot_G00655 [chloroplast] → holo-[acyl-carrier-protein] [chloroplast] + [GL0301] TG(18:2(9Z,12Z)/16:1(7Z)/18:0) [plastoglobuli] | several | 2.3.1.- | ATBur_0_3G35840 | -
phytyl ester synthase | [FA0706] 18:0-acp [Stearoyl-(acyl-carrier-protein)] [chloroplast] + [GL0201] DG(18:2(9Z,12Z)/16:2(7Z,10Z)), prokaryotic [chloroplastMembrane] + 0.459252 prot_G00109 [chloroplast] → holo-[acyl-carrier-protein] [chloroplast] + [GL0301] TG(18:2(9Z,12Z)/16:2(7Z,10Z)/18:0) [plastoglobuli] | several | 2.3.1.- | ATBur_0_1G49650 | -
phytyl ester synthase | [FA0706] 18:0-acp [Stearoyl-(acyl-carrier-protein)] [chloroplast] + [GL0201] DG(18:2(9Z,12Z)/16:2(7Z,10Z)), prokaryotic [chloroplastMembrane] + 0.462465 prot_G00655 [chloroplast] → holo-[acyl-carrier-protein] [chloroplast] + [GL0301] TG(18:2(9Z,12Z)/16:2(7Z,10Z)/18:0) [plastoglobuli] | several | 2.3.1.- | ATBur_0_3G35840 | -
phytyl ester synthase | [FA0706] 18:0-acp [Stearoyl-(acyl-carrier-protein)] [chloroplast] + [GL0201] DG(18:2(9Z,12Z)/16:3(7Z,10Z,13Z)), prokaryotic [chloroplastMembrane] + 0.459252 prot_G00109 [chloroplast] → holo-[acyl-carrier-protein] [chloroplast] + [GL0301] TG(18:2(9Z,12Z)/16:3(7Z,10Z,13Z)/18:0) [plastoglobuli] | several | 2.3.1.- | ATBur_0_1G49650 | -
phytyl ester synthase | [FA0706] 18:0-acp [Stearoyl-(acyl-carrier-protein)] [chloroplast] + [GL0201] DG(18:2(9Z,12Z)/16:3(7Z,10Z,13Z)), prokaryotic [chloroplastMembrane] + 0.462465 prot_G00655 [chloroplast] → holo-[acyl-carrier-protein] [chloroplast] + [GL0301] TG(18:2(9Z,12Z)/16:3(7Z,10Z,13Z)/18:0) [plastoglobuli] | several | 2.3.1.- | ATBur_0_3G35840 | -
phytyl ester synthase | [FA0706] 16:0-acp [Hexadecanoyl-[acyl-carrier-protein]] [chloroplast] + [GL0201] DG(18:1(9Z)/16:1(7Z)), prokaryotic [chloroplastMembrane] + 0.459252 prot_G00109 [chloroplast] → holo-[acyl-carrier-protein] [chloroplast] + [GL0301] TG(16:0_16:1(7Z)_18:1(9Z)) [plastoglobuli] | several | 2.3.1.- | ATBur_0_1G49650 | -
phytyl ester synthase | [FA0706] 16:0-acp [Hexadecanoyl-[acyl-carrier-protein]] [chloroplast] + [GL0201] DG(18:1(9Z)/16:1(7Z)), prokaryotic [chloroplastMembrane] + 0.462465 prot_G00655 [chloroplast] → holo-[acyl-carrier-protein] [chloroplast] + [GL0301] TG(16:0_16:1(7Z)_18:1(9Z)) [plastoglobuli] | several | 2.3.1.- | ATBur_0_3G35840 | -
phytyl ester synthase | [FA0706] 18:0-acp [Stearoyl-(acyl-carrier-protein)] [chloroplast] + [GL0201] DG(18:3(9Z,12Z,15Z)/16:2(7Z,10Z)), prokaryotic [chloroplastMembrane] + 0.459252 prot_G00109 [chloroplast] → holo-[acyl-carrier-protein] [chloroplast] + [GL0301] TG(18:3(9Z,12Z,15Z)/16:2(7Z,10Z)/18:0) [plastoglobuli] | several | 2.3.1.- | ATBur_0_1G49650 | -
phytyl ester synthase | [FA0706] 18:0-acp [Stearoyl-(acyl-carrier-protein)] [chloroplast] + [GL0201] DG(18:3(9Z,12Z,15Z)/16:2(7Z,10Z)), prokaryotic [chloroplastMembrane] + 0.462465 prot_G00655 [chloroplast] → holo-[acyl-carrier-protein] [chloroplast] + [GL0301] TG(18:3(9Z,12Z,15Z)/16:2(7Z,10Z)/18:0) [plastoglobuli] | several | 2.3.1.- | ATBur_0_3G35840 | -
phytyl ester synthase | [FA0706] 18:0-acp [Stearoyl-(acyl-carrier-protein)] [chloroplast] + [GL0201] DG(18:3(9Z,12Z,15Z)/16:3(7Z,10Z,13Z)), prokaryotic [chloroplastMembrane] + 0.459252 prot_G00109 [chloroplast] → holo-[acyl-carrier-protein] [chloroplast] + [GL0301] TG(18:3(9Z,12Z,15Z)/16:3(7Z,10Z,13Z)/18:0) [plastoglobuli] | several | 2.3.1.- | ATBur_0_1G49650 | -
phytyl ester synthase | [FA0706] 18:0-acp [Stearoyl-(acyl-carrier-protein)] [chloroplast] + [GL0201] DG(18:3(9Z,12Z,15Z)/16:3(7Z,10Z,13Z)), prokaryotic [chloroplastMembrane] + 0.462465 prot_G00655 [chloroplast] → holo-[acyl-carrier-protein] [chloroplast] + [GL0301] TG(18:3(9Z,12Z,15Z)/16:3(7Z,10Z,13Z)/18:0) [plastoglobuli] | several | 2.3.1.- | ATBur_0_3G35840 | -
phytyl ester synthase | [FA0706] 18:0-acp [Stearoyl-(acyl-carrier-protein)] [chloroplast] + [GL0201] DG(18:1(9Z)_18:2(9Z,12Z)) [chloroplastMembrane] + 0.459252 prot_G00109 [chloroplast] → holo-[acyl-carrier-protein] [chloroplast] + [GL0301] TG(18:1(9Z)/18:2(9Z,12Z)/18:0) [plastoglobuli] | several | 2.3.1.- | ATBur_0_1G49650 | -
phytyl ester synthase | [FA0706] 18:0-acp [Stearoyl-(acyl-carrier-protein)] [chloroplast] + [GL0201] DG(18:1(9Z)_18:2(9Z,12Z)) [chloroplastMembrane] + 0.462465 prot_G00655 [chloroplast] → holo-[acyl-carrier-protein] [chloroplast] + [GL0301] TG(18:1(9Z)/18:2(9Z,12Z)/18:0) [plastoglobuli] | several | 2.3.1.- | ATBur_0_3G35840 | -
phytyl ester synthase | [FA0706] 18:0-acp [Stearoyl-(acyl-carrier-protein)] [chloroplast] + [GL0201] DG(18:2(9Z,12Z)/18:2(9Z,12Z)) [chloroplastMembrane] + 0.459252 prot_G00109 [chloroplast] → holo-[acyl-carrier-protein] [chloroplast] + [GL0301] TG(18:2(9Z,12Z)/18:2(9Z,12Z)/18:0) [plastoglobuli] | several | 2.3.1.- | ATBur_0_1G49650 | -
phytyl ester synthase | [FA0706] 18:0-acp [Stearoyl-(acyl-carrier-protein)] [chloroplast] + [GL0201] DG(18:2(9Z,12Z)/18:2(9Z,12Z)) [chloroplastMembrane] + 0.462465 prot_G00655 [chloroplast] → holo-[acyl-carrier-protein] [chloroplast] + [GL0301] TG(18:2(9Z,12Z)/18:2(9Z,12Z)/18:0) [plastoglobuli] | several | 2.3.1.- | ATBur_0_3G35840 | -
phytyl ester synthase | [FA0706] 18:0-acp [Stearoyl-(acyl-carrier-protein)] [chloroplast] + [GL0201] DG(18:2(9Z,12Z)_18:3(9Z,12Z,15Z)) [chloroplastMembrane] + 0.459252 prot_G00109 [chloroplast] → holo-[acyl-carrier-protein] [chloroplast] + [GL0301] TG(18:2(9Z,12Z)/18:3(9Z,12Z,15Z)/18:0) [plastoglobuli] | several | 2.3.1.- | ATBur_0_1G49650 | -
phytyl ester synthase | [FA0706] 18:0-acp [Stearoyl-(acyl-carrier-protein)] [chloroplast] + [GL0201] DG(18:2(9Z,12Z)_18:3(9Z,12Z,15Z)) [chloroplastMembrane] + 0.462465 prot_G00655 [chloroplast] → holo-[acyl-carrier-protein] [chloroplast] + [GL0301] TG(18:2(9Z,12Z)/18:3(9Z,12Z,15Z)/18:0) [plastoglobuli] | several | 2.3.1.- | ATBur_0_3G35840 | -
phytyl ester synthase | [FA0706] 18:0-acp [Stearoyl-(acyl-carrier-protein)] [chloroplast] + [GL0201] DG(18:3(9Z,12Z,15Z)/18:3(9Z,12Z,15Z)) [chloroplastMembrane] + 0.459252 prot_G00109 [chloroplast] → holo-[acyl-carrier-protein] [chloroplast] + [GL0301] TG(18:3(9Z,12Z,15Z)/18:3(9Z,12Z,15Z)/18:0) [plastoglobuli] | several | 2.3.1.- | ATBur_0_1G49650 | -
phytyl ester synthase | [FA0706] 18:0-acp [Stearoyl-(acyl-carrier-protein)] [chloroplast] + [GL0201] DG(18:3(9Z,12Z,15Z)/18:3(9Z,12Z,15Z)) [chloroplastMembrane] + 0.462465 prot_G00655 [chloroplast] → holo-[acyl-carrier-protein] [chloroplast] + [GL0301] TG(18:3(9Z,12Z,15Z)/18:3(9Z,12Z,15Z)/18:0) [plastoglobuli] | several | 2.3.1.- | ATBur_0_3G35840 | -
phytyl ester synthase | [FA0706] 18:1(9Z)-acp [Oleoyl-(acyl-carrier-protein)] [chloroplast] + [GL0201] DG(16:0/16:0) [chloroplastMembrane] + 0.459252 prot_G00109 [chloroplast] → holo-[acyl-carrier-protein] [chloroplast] + [GL0301] TG(16:0_16:0_18:1(9Z)) [plastoglobuli] | several | 2.3.1.- | ATBur_0_1G49650 | -
phytyl ester synthase | [FA0706] 18:1(9Z)-acp [Oleoyl-(acyl-carrier-protein)] [chloroplast] + [GL0201] DG(16:0/16:0) [chloroplastMembrane] + 0.462465 prot_G00655 [chloroplast] → holo-[acyl-carrier-protein] [chloroplast] + [GL0301] TG(16:0_16:0_18:1(9Z)) [plastoglobuli] | several | 2.3.1.- | ATBur_0_3G35840 | -
phytyl ester synthase | [FA0706] 18:1(9Z)-acp [Oleoyl-(acyl-carrier-protein)] [chloroplast] + [GL0201] DG(16:1(7Z)_16:0) [chloroplastMembrane] + 0.459252 prot_G00109 [chloroplast] → holo-[acyl-carrier-protein] [chloroplast] + [GL0301] TG(16:0_16:1(7Z)_18:1(9Z)) [plastoglobuli] | several | 2.3.1.- | ATBur_0_1G49650 | -
phytyl ester synthase | [FA0706] 18:1(9Z)-acp [Oleoyl-(acyl-carrier-protein)] [chloroplast] + [GL0201] DG(16:1(7Z)_16:0) [chloroplastMembrane] + 0.462465 prot_G00655 [chloroplast] → holo-[acyl-carrier-protein] [chloroplast] + [GL0301] TG(16:0_16:1(7Z)_18:1(9Z)) [plastoglobuli] | several | 2.3.1.- | ATBur_0_3G35840 | -
phytyl ester synthase | [FA0706] 18:1(9Z)-acp [Oleoyl-(acyl-carrier-protein)] [chloroplast] + [GL0201] DG(16:1(7Z)/16:1(7Z)) [chloroplastMembrane] + 0.459252 prot_G00109 [chloroplast] → holo-[acyl-carrier-protein] [chloroplast] + [GL0301] TG(16:1(7Z)_16:1(7Z)_18:1(9Z)) [plastoglobuli] | several | 2.3.1.- | ATBur_0_1G49650 | -
phytyl ester synthase | [FA0706] 18:1(9Z)-acp [Oleoyl-(acyl-carrier-protein)] [chloroplast] + [GL0201] DG(16:1(7Z)/16:1(7Z)) [chloroplastMembrane] + 0.462465 prot_G00655 [chloroplast] → holo-[acyl-carrier-protein] [chloroplast] + [GL0301] TG(16:1(7Z)_16:1(7Z)_18:1(9Z)) [plastoglobuli] | several | 2.3.1.- | ATBur_0_3G35840 | -
phytyl ester synthase | [FA0706] 18:1(9Z)-acp [Oleoyl-(acyl-carrier-protein)] [chloroplast] + [GL0201] DG(16:1(7Z)_16:2(7Z,10Z)) [chloroplastMembrane] + 0.459252 prot_G00109 [chloroplast] → holo-[acyl-carrier-protein] [chloroplast] + [GL0301] TG(16:1(7Z)_16:2(7Z,10Z)_18:1(9Z)) [plastoglobuli] | several | 2.3.1.- | ATBur_0_1G49650 | -
phytyl ester synthase | [FA0706] 18:1(9Z)-acp [Oleoyl-(acyl-carrier-protein)] [chloroplast] + [GL0201] DG(16:1(7Z)_16:2(7Z,10Z)) [chloroplastMembrane] + 0.462465 prot_G00655 [chloroplast] → holo-[acyl-carrier-protein] [chloroplast] + [GL0301] TG(16:1(7Z)_16:2(7Z,10Z)_18:1(9Z)) [plastoglobuli] | several | 2.3.1.- | ATBur_0_3G35840 | -
galactolipid galactosyltransferase | [GL0501] MGDG(18:3(9Z,12Z,15Z)/18:3(9Z,12Z,15Z)) [chloroplastMembrane] + [GL0501] MGDG(16:0/18:3(9Z,12Z,15Z)), eukaryotic [chloroplastMembrane] + 0.44804 prot_standard [chloroplast] → [GL0501] DGDG(18:3(9Z,12Z,15Z)/18:3(9Z,12Z,15Z)) [chloroplastMembrane] + [GL0201] DG(16:0/18:3(9Z,12Z,15Z)), eukaryotic [chloroplastMembrane] | several | 2.4.1.184 | - | -
phytyl ester synthase | [FA0706] 18:1(9Z)-acp [Oleoyl-(acyl-carrier-protein)] [chloroplast] + [GL0201] DG(16:0/18:3(9Z,12Z,15Z)), eukaryotic [chloroplastMembrane] + 0.459252 prot_G00109 [chloroplast] → holo-[acyl-carrier-protein] [chloroplast] + [GL0301] TG(16:0_18:1(9Z)_18:3(9Z,12Z,15Z)) [plastoglobuli] | several | 2.3.1.- | ATBur_0_1G49650 | -
phytyl ester synthase | [FA0706] 18:1(9Z)-acp [Oleoyl-(acyl-carrier-protein)] [chloroplast] + [GL0201] DG(16:0/18:3(9Z,12Z,15Z)), eukaryotic [chloroplastMembrane] + 0.462465 prot_G00655 [chloroplast] → holo-[acyl-carrier-protein] [chloroplast] + [GL0301] TG(16:0_18:1(9Z)_18:3(9Z,12Z,15Z)) [plastoglobuli] | several | 2.3.1.- | ATBur_0_3G35840 | -
phytyl ester synthase | [FA0705] CoA 18:2(9Z,12Z) [Linoleoyl-CoA] [chloroplastMembrane] + [GL0201] DG(16:0/18:3(9Z,12Z,15Z)), eukaryotic [chloroplastMembrane] + 0.459252 prot_G00109 [chloroplast] → CoA [chloroplast] + [GL0301] TG(16:0_18:2(9Z,12Z)_18:3(9Z,12Z,15Z)) [plastoglobuli] | several | 2.3.1.- | ATBur_0_1G49650 | -
phytyl ester synthase | [FA0705] CoA 18:2(9Z,12Z) [Linoleoyl-CoA] [chloroplastMembrane] + [GL0201] DG(16:0/18:3(9Z,12Z,15Z)), eukaryotic [chloroplastMembrane] + 0.462465 prot_G00655 [chloroplast] → CoA [chloroplast] + [GL0301] TG(16:0_18:2(9Z,12Z)_18:3(9Z,12Z,15Z)) [plastoglobuli] | several | 2.3.1.- | ATBur_0_3G35840 | -
phytyl ester synthase | [FA0705] CoA 18:3(9Z,12Z,15Z) [Linolenoyl-CoA] [chloroplastMembrane] + [GL0201] DG(16:0/18:3(9Z,12Z,15Z)), eukaryotic [chloroplastMembrane] + 0.459252 prot_G00109 [chloroplast] → CoA [chloroplast] + [GL0301] TG(16:0_18:3(9Z,12Z,15Z)_18:3(9Z,12Z,15Z)) [plastoglobuli] | several | 2.3.1.- | ATBur_0_1G49650 | -
phytyl ester synthase | [FA0705] CoA 18:3(9Z,12Z,15Z) [Linolenoyl-CoA] [chloroplastMembrane] + [GL0201] DG(16:0/18:3(9Z,12Z,15Z)), eukaryotic [chloroplastMembrane] + 0.462465 prot_G00655 [chloroplast] → CoA [chloroplast] + [GL0301] TG(16:0_18:3(9Z,12Z,15Z)_18:3(9Z,12Z,15Z)) [plastoglobuli] | several | 2.3.1.- | ATBur_0_3G35840 | -
phytyl ester synthase | [FA0705] CoA 16:1(7Z) [cis-hexadec-7-enoyl-CoA] [chloroplastMembrane] + [GL0201] DG(16:0/18:3(9Z,12Z,15Z)), eukaryotic [chloroplastMembrane] + 0.459252 prot_G00109 [chloroplast] → CoA [chloroplast] + [GL0301] TG(16:0_16:1(7Z)_18:3(9Z,12Z,15Z)) [plastoglobuli] | several | 2.3.1.- | ATBur_0_1G49650 | -
phytyl ester synthase | [FA0705] CoA 16:1(7Z) [cis-hexadec-7-enoyl-CoA] [chloroplastMembrane] + [GL0201] DG(16:0/18:3(9Z,12Z,15Z)), eukaryotic [chloroplastMembrane] + 0.462465 prot_G00655 [chloroplast] → CoA [chloroplast] + [GL0301] TG(16:0_16:1(7Z)_18:3(9Z,12Z,15Z)) [plastoglobuli] | several | 2.3.1.- | ATBur_0_3G35840 | -
phytyl ester synthase | [FA0705] CoA 16:2(7Z,10Z) [(7Z,10Z)-Hexadecadienoyl-CoA] [chloroplastMembrane] + [GL0201] DG(16:0/18:3(9Z,12Z,15Z)), eukaryotic [chloroplastMembrane] + 0.459252 prot_G00109 [chloroplast] → CoA [chloroplast] + [GL0301] TG(16:0_16:2(7Z,10Z)_18:3(9Z,12Z,15Z)) [plastoglobuli] | several | 2.3.1.- | ATBur_0_1G49650 | -
phytyl ester synthase | [FA0705] CoA 16:2(7Z,10Z) [(7Z,10Z)-Hexadecadienoyl-CoA] [chloroplastMembrane] + [GL0201] DG(16:0/18:3(9Z,12Z,15Z)), eukaryotic [chloroplastMembrane] + 0.462465 prot_G00655 [chloroplast] → CoA [chloroplast] + [GL0301] TG(16:0_16:2(7Z,10Z)_18:3(9Z,12Z,15Z)) [plastoglobuli] | several | 2.3.1.- | ATBur_0_3G35840 | -
phytyl ester synthase | [FA0705] CoA 16:3(7Z,10Z,13Z) [(7Z,10Z,13Z)-Hexadecatrienoyl-CoA] [chloroplastMembrane] + [GL0201] DG(16:0/18:3(9Z,12Z,15Z)), eukaryotic [chloroplastMembrane] + 0.459252 prot_G00109 [chloroplast] → CoA [chloroplast] + [GL0301] TG(16:0_16:3(7Z,10Z,13Z)_18:3(9Z,12Z,15Z)) [plastoglobuli] | several | 2.3.1.- | ATBur_0_1G49650 | -
phytyl ester synthase | [FA0705] CoA 16:3(7Z,10Z,13Z) [(7Z,10Z,13Z)-Hexadecatrienoyl-CoA] [chloroplastMembrane] + [GL0201] DG(16:0/18:3(9Z,12Z,15Z)), eukaryotic [chloroplastMembrane] + 0.462465 prot_G00655 [chloroplast] → CoA [chloroplast] + [GL0301] TG(16:0_16:3(7Z,10Z,13Z)_18:3(9Z,12Z,15Z)) [plastoglobuli] | several | 2.3.1.- | ATBur_0_3G35840 | -
phytyl ester synthase | [FA0706] 18:0-acp [Stearoyl-(acyl-carrier-protein)] [chloroplast] + [GL0201] DG(16:0/18:3(9Z,12Z,15Z)), eukaryotic [chloroplastMembrane] + 0.459252 prot_G00109 [chloroplast] → holo-[acyl-carrier-protein] [chloroplast] + [GL0301] TG(16:0/18:3(9Z,12Z,15Z)/18:0) [plastoglobuli] | several | 2.3.1.- | ATBur_0_1G49650 | -
phytyl ester synthase | [FA0706] 18:0-acp [Stearoyl-(acyl-carrier-protein)] [chloroplast] + [GL0201] DG(16:0/18:3(9Z,12Z,15Z)), eukaryotic [chloroplastMembrane] + 0.462465 prot_G00655 [chloroplast] → holo-[acyl-carrier-protein] [chloroplast] + [GL0301] TG(16:0/18:3(9Z,12Z,15Z)/18:0) [plastoglobuli] | several | 2.3.1.- | ATBur_0_3G35840 | -
phytyl ester synthase | [FA0706] 16:0-acp [Hexadecanoyl-[acyl-carrier-protein]] [chloroplast] + [GL0201] DG(16:0/18:3(9Z,12Z,15Z)), eukaryotic [chloroplastMembrane] + 0.459252 prot_G00109 [chloroplast] → holo-[acyl-carrier-protein] [chloroplast] + [GL0301] TG(16:0_16:0_18:3(9Z,12Z,15Z)) [plastoglobuli] | several | 2.3.1.- | ATBur_0_1G49650 | -
phytyl ester synthase | [FA0706] 16:0-acp [Hexadecanoyl-[acyl-carrier-protein]] [chloroplast] + [GL0201] DG(16:0/18:3(9Z,12Z,15Z)), eukaryotic [chloroplastMembrane] + 0.462465 prot_G00655 [chloroplast] → holo-[acyl-carrier-protein] [chloroplast] + [GL0301] TG(16:0_16:0_18:3(9Z,12Z,15Z)) [plastoglobuli] | several | 2.3.1.- | ATBur_0_3G35840 | -

Subsystem: lipid remodeling, cold stress